# Mismatch repair - Mucilaginibacter sp. KACC 22063
KEGG pathway muci03430
Organism: Mucilaginibacter sp. KACC 22063 (Prokaryotes > Bacteria > Bacteroidota > Mucilaginibacter)
Derived from the reference map by orthology, which does not show that the pathway is active here.
Only part of this genome's gene assignments is listed here.
Class: Genetic Information Processing > Replication and repair

[Genes]
* dnaN (PQ461_16550): DNA polymerase III subunit beta [K02338; EC 2.7.7.7]
